Glycine, serine and threonine metabolism in Priestia megaterium
Subsystem of Bacillus_megaterium_DSM319_SEED_model (yw595/SEED), a genome-scale metabolic model of Priestia megaterium. It holds 27 reactions and 34 genes.
The model file names no subsystems; reactions are grouped by the subsystem or pathway that their identifiers have in BiGG, VMH, KEGG or MetaCyc, so a group may be only a fragment of its pathway.

reaction | equation | compartment | EC | gene rule | PMID
L-Homoserine:NADP+ oxidoreductase | NADP + L-Homoserine <-> NADPH + H+ + L-Aspartate4-semialdehyde | cytosol | 1.1.1.3 | peg.4939 | -
L-Homoserine:NAD+ oxidoreductase | NAD + L-Homoserine <-> NADH + H+ + L-Aspartate4-semialdehyde | cytosol | 1.1.1.3 | peg.4939 | -
D-Glycerate:NADP+ 2-oxidoreductase | NAD + Glycerate <-> NADH + H+ + Hydroxypyruvate | cytosol | 1.1.1.26 | (peg.3502) or (peg.4940) | -
D-Glycerate:NADP+ 2-oxidoreductase | NADP + Glycerate <-> NADPH + H+ + Hydroxypyruvate | cytosol | 1.1.1.79 | (peg.3502) or (peg.4940) | -
L-Serine:pyruvate aminotransferase | Pyruvate + L-Serine <-> L-Alanine + Hydroxypyruvate | cytosol | 2.6.1.51 | peg.3015 | -
L-Cystathionine Lysteine-lyase (deaminating) | H2O + Cystathionine -> NH3 + L-Cysteine + 2-Oxobutyrate | cytosol | 4.4.1.1 | peg.4576 | -
3-Phosphoserine:2-oxoglutarate aminotransferase | 2-Oxoglutarate + phosphoserine <-> L-Glutamate + 3-Phosphonooxypyruvate | cytosol | 2.6.1.52 | peg.518 | -
3-Phospho-D-glycerate:NAD+ 2-oxidoreductase | NAD + 3-Phosphoglycerate <-> NADH + H+ + 3-Phosphonooxypyruvate | cytosol | 1.1.1.95 | (peg.310) or (peg.2337) or (peg.4348) | -
ATP:L-homoserine O-phosphotransferase | ATP + L-Homoserine <-> ADP + O-Phospho-L-homoserine | cytosol | 2.7.1.39 | peg.4937 | -
O-Phospho-L-homoserine phospho-lyase (adding water) | H2O + O-Phospho-L-homoserine -> Phosphate + H+ + L-Threonine | cytosol | 4.2.99.2 | (peg.3390) or (peg.4938) | -
L-threonine ammonia-lyase | L-Threonine -> NH3 + 2-Oxobutyrate | cytosol | 4.3.1.19 | peg.4035 | -
L-Threonine:NAD+ oxidoreductase | NAD + L-Threonine <-> NADH + H+ + L-2-Amino-acetoacetate | cytosol | 1.1.1.103 | peg.1467 | -
Succinyl-CoA:glycine C-succinyl-transferase(decarboxylating) | Acetyl-CoA + Glycine <-> CoA + L-2-Amino-acetoacetate | cytosol | 2.3.1.37 | peg.1466 | -
p-Cumic alcohol:NADP+ oxidoreductase | H2O + NADP + Betaine aldehyde <-> NADPH + 2 H+ + BET | cytosol | 1.2.1.8 | (peg.5070) or (peg.781) | -
p-cumic alcohol:NAD+ oxidoreductase | H2O + NAD + Betaine aldehyde <-> NADH + 2 H+ + BET | cytosol | 1.2.1.8 | (peg.5070) or (peg.781) | -
D-serine ammonia-lyase | D-Serine -> NH3 + Pyruvate | cytosol | 4.3.1.18 | peg.1985 | -
ATP:L-aspartate 4-phosphotransferase | ATP + L-Aspartate + H+ <-> ADP + 4-Phospho-L-aspartate | cytosol | 2.7.2.4 | (peg.4119) or (peg.4710) or (peg.2035) | -
L-Aspartate-4-semialdehyde:NADP+ oxidoreductase (phosphorylating) | NADPH + 4-Phospho-L-aspartate -> NADP + Phosphate + L-Aspartate4-semialdehyde | cytosol | 1.2.1.11 | peg.4120 | -
ATP:(R)-glycerate 3-phosphotransferase | ATP + Glycerate <-> ADP + 3-Phosphoglycerate | cytosol | 2.7.1.31 | peg.2717 | -
L-O-Phosphoserine phosphohydrolase | H2O + phosphoserine -> Phosphate + L-Serine + H+ | cytosol | 3.1.3.3 | peg.196 | -
5,10-Methylenetetrahydrofolate:glycine hydroxymethyltransferase | H2O + Glycine + 5-10-Methylenetetrahydrofolate <-> L-Serine + Tetrahydrofolate | cytosol | 2.1.2.1 | peg.5124 | -
L-serine ammonia-lyase | L-Serine -> NH3 + Pyruvate | cytosol | 4.3.1.15 | peg.4210 and peg.4211 | -
L-Serine hydro-lyase (adding indoleglycerol-phosphate) | L-Serine + Indoleglycerol phosphate <-> H2O + L-Tryptophan + Glyceraldehyde3-phosphate | cytosol | 4.2.1.20 | peg.4302 and peg.4303 | -
S-aminomethyldihydrolipoylprotein:(6S)-tetrahydrofolate | Tetrahydrofolate + S-Aminomethyldihydrolipoylprotein -> NH3 + 5-10-Methylenetetrahydrofolate + Dihydrolipolprotein | cytosol | 2.1.2.10 | peg.4471 and peg.4965 | -
dihydrolipoylprotein:NAD+ oxidoreductase | NAD + Dihydrolipolprotein <-> NADH + H+ + Lipoylprotein | cytosol | 1.8.1.4 | (peg.4965) or (peg.4469 and peg.4470 and peg.4965) | -
glycine:lipoylprotein oxidoreductase (decarboxylating and | Glycine + H+ + Lipoylprotein -> CO2 + S-Aminomethyldihydrolipoylprotein | cytosol | 1.4.4.2 | peg.4469 and peg.4470 | -
Aminoacetic acid:oxygen oxidoreductase (deaminating) | H2O + O2 + Glycine -> NH3 + H2O2 + Glyoxalate | cytosol | 1.4.3.3 | peg.481 | -

Genes: peg.4939, peg.3502, peg.4940, peg.310, peg.2337, peg.4348, peg.4576, peg.518, peg.4937, peg.4035, peg.5124, peg.4469, peg.4470, peg.3390, peg.4938, peg.5070, peg.781, peg.1985, peg.4210, peg.4211, peg.1466, peg.4119, peg.4710, peg.2035, peg.4302, peg.4303, peg.4471, peg.4965, peg.2717, peg.4120, peg.3015, peg.1467, peg.196, peg.481